One subsystem of ecModel (SysBioChalmers/EnzymeConstrained_humanModels), a genome-scale metabolic model of Homo sapiens: 244 reactions and 3 genes (part 1 of 2).

reaction | equation | compartment | EC | gene rule | PMID
HMR_3537 | cholesterol-ester pool -> 0.0001 cholesterol-ester-10,13,16,19-docosa + 0.0001 cholesterol-ester-10,13,16-docosa + 0.0001 cholesterol-ester-10-hepta + 0.0001 cholesterol-ester-11,14,17-eico + 0.0001 cholesterol-ester-11,14-eicosa + 0.0001 cholesterol-ester-11-docose + 0.0001 cholesterol-ester-11-eico + 0.0001 cholesterol-ester-12,15,18,21-tetracosa + 0.0001 cholesterol-ester-13,16,19-doco + 0.0001 cholesterol-ester-13,16-docosa + 0.0001 cholesterol-ester-13-docose + 0.0001 cholesterol-ester-13-eicose + 0.0001 cholesterol-ester-13-octade + 0.0001 cholesterol-ester-15-tetra + 0.0041 cholesterol-ester-4,7,10,13,16,19-doco + 0.0001 cholesterol-ester-4,7,10,13,16-docosa + 0.0071 cholesterol-ester-5,8,11,14,17-eico + 0.0001 cholesterol-ester-5,8,11-eico + 0.0001 cholesterol-ester-5-tetra + 0.0001 cholesterol-ester-6,9,12,15,18,21-tetra + 0.0001 cholesterol-ester-6,9,12,15,18-tetraco + 0.0001 cholesterol-ester-6,9,12,15-octa + 0.0001 cholesterol-ester-6,9-octa + 0.0001 cholesterol-ester-7,10,13,16,19-docosa + 0.0001 cholesterol-ester-7,10,13,16-docosa + 0.0406 cholesterol-ester-7-hexa + 0.0001 cholesterol-ester-7-octade + 0.0001 cholesterol-ester-7-tetrade + 0.0001 cholesterol-ester-8,11,14,17-eico + 0.0001 cholesterol-ester-8,11-eico + 0.0001 cholesterol-ester-9,12,15,18,21-tetra + 0.0001 cholesterol-ester-9,12,15,18-tetraco + 0.0001 cholesterol-ester-9-eicose + 0.0001 cholesterol-ester-9-heptade + 0.0001 cholesterol-ester-9-octa + 0.0001 cholesterol-ester-9-tetrade + 0.0518 cholesterol-ester-arach + 0.0001 cholesterol-ester-cis-vac + 0.005 cholesterol-ester-dihomo-gamma + 0.0001 cholesterol-ester-docosa + 0.0001 cholesterol-ester-eico + 0.0001 cholesterol-ester-gamma-lin + 0.0001 cholesterol-ester-heneico + 0.0001 cholesterol-ester-hepta + 0.0001 cholesterol-ester-hexacosa + 0.0001 cholesterol-ester-hexecose + 0.0001 cholesterol-ester-laur + 0.5254 cholesterol-ester-lin + 0.0061 cholesterol-ester-linolen + 0.0081 cholesterol-ester-myrist + 0.0001 cholesterol-ester-nanode + 0.1958 cholesterol-ester-ol + 0.138 cholesterol-ester-palm + 0.0001 cholesterol-ester-palmn + 0.0001 cholesterol-ester-penta + 0.0132 cholesterol-ester-stea + 0.0001 cholesterol-ester-tetraco + 0.0001 cholesterol-ester-trico + 0.0001 cholesterol-ester-tridec | lysosome | - | - | -
(No1) | cholesterol-ester-4,7,10,13,16,19-doco [lysosome] + H2O [lysosome] + 6.7022e-07 prot_P38571 [extracellular] -> cholesterol [lysosome] + DHA [lysosome] | several | - | LIPA | -
(No1) | cholesterol-ester-5,8,11,14,17-eico [lysosome] + H2O [lysosome] + 6.7022e-07 prot_P38571 [extracellular] -> cholesterol [lysosome] + EPA [lysosome] | several | - | LIPA | -
(No1) | cholesterol-ester-7-hexa [lysosome] + H2O [lysosome] + 6.7022e-07 prot_P38571 [extracellular] -> 7-palmitoleic acid [lysosome] + cholesterol [lysosome] | several | - | LIPA | -
(No1) | cholesterol-ester-arach [lysosome] + H2O [lysosome] + 6.7022e-07 prot_P38571 [extracellular] -> arachidonate [lysosome] + cholesterol [lysosome] | several | - | LIPA | -
(No1) | cholesterol-ester-dihomo-gamma [lysosome] + H2O [lysosome] + 6.7022e-07 prot_P38571 [extracellular] -> cholesterol [lysosome] + dihomo-gamma-linolenate [lysosome] | several | - | LIPA | -
(No1) | cholesterol-ester-lin [lysosome] + H2O [lysosome] + 6.7022e-07 prot_P38571 [extracellular] -> cholesterol [lysosome] + linoleate [lysosome] | several | - | LIPA | -
(No1) | cholesterol-ester-linolen [lysosome] + H2O [lysosome] + 6.7022e-07 prot_P38571 [extracellular] -> cholesterol [lysosome] + linolenate [lysosome] | several | - | LIPA | -
(No1) | cholesterol-ester-myrist [lysosome] + H2O [lysosome] + 6.7022e-07 prot_P38571 [extracellular] -> cholesterol [lysosome] + myristic acid [lysosome] | several | - | LIPA | -
(No1) | cholesterol-ester-ol [lysosome] + H2O [lysosome] + 6.7022e-07 prot_P38571 [extracellular] -> cholesterol [lysosome] + oleate [lysosome] | several | - | LIPA | -
(No1) | cholesterol-ester-palm [lysosome] + H2O [lysosome] + 6.7022e-07 prot_P38571 [extracellular] -> cholesterol [lysosome] + palmitate [lysosome] | several | - | LIPA | -
(No1) | cholesterol-ester-stea [lysosome] + H2O [lysosome] + 6.7022e-07 prot_P38571 [extracellular] -> cholesterol [lysosome] + stearate [lysosome] | several | - | LIPA | -
(arm) | cholesterol + lauroyl-CoA -> pmet_HMR_3625 | endoplasmic reticulum | - | SOAT1 or SOAT2 | -
(No1) | pmet_HMR_3625 [endoplasmic reticulum] + 2.69e-08 prot_P35610 [extracellular] -> cholesterol-ester-laur [endoplasmic reticulum] + CoA [endoplasmic reticulum] | several | - | SOAT1 | -
(No1) | cholesterol-ester-laur [endoplasmic reticulum] + H2O [endoplasmic reticulum] + 6.7022e-07 prot_P38571 [extracellular] -> cholesterol [endoplasmic reticulum] + lauric acid [endoplasmic reticulum] | several | - | LIPA | -
(arm) | cholesterol + tridecanoyl-CoA -> pmet_HMR_3626 | endoplasmic reticulum | - | SOAT1 or SOAT2 | -
(No1) | 2.69e-08 prot_P35610 [extracellular] + pmet_HMR_3626 [endoplasmic reticulum] -> cholesterol-ester-tridec [endoplasmic reticulum] + CoA [endoplasmic reticulum] | several | - | SOAT1 | -
(No1) | cholesterol-ester-tridec [endoplasmic reticulum] + H2O [endoplasmic reticulum] + 6.7022e-07 prot_P38571 [extracellular] -> cholesterol [endoplasmic reticulum] + tridecylic acid [endoplasmic reticulum] | several | - | LIPA | -
(arm) | cholesterol + myristoyl-CoA -> pmet_HMR_3627 | endoplasmic reticulum | - | SOAT1 or SOAT2 | -
(No1) | 2.69e-08 prot_P35610 [extracellular] + pmet_HMR_3627 [endoplasmic reticulum] -> cholesterol-ester-myrist [endoplasmic reticulum] + CoA [endoplasmic reticulum] | several | - | SOAT1 | -
(No1) | cholesterol-ester-myrist [endoplasmic reticulum] + H2O [endoplasmic reticulum] + 6.7022e-07 prot_P38571 [extracellular] -> cholesterol [endoplasmic reticulum] + myristic acid [endoplasmic reticulum] | several | - | LIPA | -
(arm) | (9E)-tetradecenoyl-CoA + cholesterol -> pmet_HMR_3628 | endoplasmic reticulum | - | SOAT1 or SOAT2 | -
(No1) | 2.69e-08 prot_P35610 [extracellular] + pmet_HMR_3628 [endoplasmic reticulum] -> cholesterol-ester-9-tetrade [endoplasmic reticulum] + CoA [endoplasmic reticulum] | several | - | SOAT1 | -
(No1) | cholesterol-ester-9-tetrade [endoplasmic reticulum] + H2O [endoplasmic reticulum] + 6.7022e-07 prot_P38571 [extracellular] -> (9E)-tetradecenoic acid [endoplasmic reticulum] + cholesterol [endoplasmic reticulum] | several | - | LIPA | -
(arm) | (7Z)-tetradecenoyl-CoA + cholesterol -> pmet_HMR_3629 | endoplasmic reticulum | - | SOAT1 or SOAT2 | -
(No1) | 2.69e-08 prot_P35610 [extracellular] + pmet_HMR_3629 [endoplasmic reticulum] -> cholesterol-ester-7-tetrade [endoplasmic reticulum] + CoA [endoplasmic reticulum] | several | - | SOAT1 | -
(No1) | cholesterol-ester-7-tetrade [endoplasmic reticulum] + H2O [endoplasmic reticulum] + 6.7022e-07 prot_P38571 [extracellular] -> (7Z)-tetradecenoic acid [endoplasmic reticulum] + cholesterol [endoplasmic reticulum] | several | - | LIPA | -
(arm) | 5-tetradecenoyl-CoA + cholesterol -> pmet_HMR_3630 | endoplasmic reticulum | - | SOAT1 or SOAT2 | -
(No1) | 2.69e-08 prot_P35610 [extracellular] + pmet_HMR_3630 [endoplasmic reticulum] -> cholesterol-ester-5-tetra [endoplasmic reticulum] + CoA [endoplasmic reticulum] | several | - | SOAT1 | -
(No1) | cholesterol-ester-5-tetra [endoplasmic reticulum] + H2O [endoplasmic reticulum] + 6.7022e-07 prot_P38571 [extracellular] -> cholesterol [endoplasmic reticulum] + physeteric acid [endoplasmic reticulum] | several | - | LIPA | -
(arm) | cholesterol + pentadecanoyl-CoA -> pmet_HMR_3631 | endoplasmic reticulum | - | SOAT1 or SOAT2 | -
(No1) | 2.69e-08 prot_P35610 [extracellular] + pmet_HMR_3631 [endoplasmic reticulum] -> cholesterol-ester-penta [endoplasmic reticulum] + CoA [endoplasmic reticulum] | several | - | SOAT1 | -
(No1) | cholesterol-ester-penta [endoplasmic reticulum] + H2O [endoplasmic reticulum] + 6.7022e-07 prot_P38571 [extracellular] -> cholesterol [endoplasmic reticulum] + pentadecylic acid [endoplasmic reticulum] | several | - | LIPA | -
(arm) | cholesterol + palmitoyl-CoA -> pmet_HMR_3632 | endoplasmic reticulum | - | SOAT1 or SOAT2 | -
(No1) | 2.69e-08 prot_P35610 [extracellular] + pmet_HMR_3632 [endoplasmic reticulum] -> cholesterol-ester-palm [endoplasmic reticulum] + CoA [endoplasmic reticulum] | several | - | SOAT1 | -
(No1) | cholesterol-ester-palm [endoplasmic reticulum] + H2O [endoplasmic reticulum] + 6.7022e-07 prot_P38571 [extracellular] -> cholesterol [endoplasmic reticulum] + palmitate [endoplasmic reticulum] | several | - | LIPA | -
(arm) | 7-hexadecenoyl-CoA + cholesterol -> pmet_HMR_3633 | endoplasmic reticulum | - | SOAT1 or SOAT2 | -
(No1) | 2.69e-08 prot_P35610 [extracellular] + pmet_HMR_3633 [endoplasmic reticulum] -> cholesterol-ester-7-hexa [endoplasmic reticulum] + CoA [endoplasmic reticulum] | several | - | SOAT1 | -
(No1) | cholesterol-ester-7-hexa [endoplasmic reticulum] + H2O [endoplasmic reticulum] + 6.7022e-07 prot_P38571 [extracellular] -> 7-palmitoleic acid [endoplasmic reticulum] + cholesterol [endoplasmic reticulum] | several | - | LIPA | -
(arm) | cholesterol + palmitoleoyl-CoA -> pmet_HMR_3634 | endoplasmic reticulum | - | SOAT1 or SOAT2 | -
(No1) | 2.69e-08 prot_P35610 [extracellular] + pmet_HMR_3634 [endoplasmic reticulum] -> cholesterol-ester-palmn [endoplasmic reticulum] + CoA [endoplasmic reticulum] | several | - | SOAT1 | -
(No1) | cholesterol-ester-palmn [endoplasmic reticulum] + H2O [endoplasmic reticulum] + 6.7022e-07 prot_P38571 [extracellular] -> cholesterol [endoplasmic reticulum] + palmitolate [endoplasmic reticulum] | several | - | LIPA | -
(arm) | cholesterol + heptadecanoyl-CoA -> pmet_HMR_3635 | endoplasmic reticulum | - | SOAT1 or SOAT2 | -
(No1) | 2.69e-08 prot_P35610 [extracellular] + pmet_HMR_3635 [endoplasmic reticulum] -> cholesterol-ester-hepta [endoplasmic reticulum] + CoA [endoplasmic reticulum] | several | - | SOAT1 | -
(No1) | cholesterol-ester-hepta [endoplasmic reticulum] + H2O [endoplasmic reticulum] + 6.7022e-07 prot_P38571 [extracellular] -> cholesterol [endoplasmic reticulum] + margaric acid [endoplasmic reticulum] | several | - | LIPA | -
(arm) | (10Z)-heptadecenoyl-CoA + cholesterol -> pmet_HMR_3636 | endoplasmic reticulum | - | SOAT1 or SOAT2 | -
(No1) | 2.69e-08 prot_P35610 [extracellular] + pmet_HMR_3636 [endoplasmic reticulum] -> cholesterol-ester-10-hepta [endoplasmic reticulum] + CoA [endoplasmic reticulum] | several | - | SOAT1 | -
(No1) | cholesterol-ester-10-hepta [endoplasmic reticulum] + H2O [endoplasmic reticulum] + 6.7022e-07 prot_P38571 [extracellular] -> (10Z)-heptadecenoic acid [endoplasmic reticulum] + cholesterol [endoplasmic reticulum] | several | - | LIPA | -
(arm) | 9-heptadecenoyl-CoA + cholesterol -> pmet_HMR_3637 | endoplasmic reticulum | - | SOAT1 or SOAT2 | -
(No1) | 2.69e-08 prot_P35610 [extracellular] + pmet_HMR_3637 [endoplasmic reticulum] -> cholesterol-ester-9-heptade [endoplasmic reticulum] + CoA [endoplasmic reticulum] | several | - | SOAT1 | -
(No1) | cholesterol-ester-9-heptade [endoplasmic reticulum] + H2O [endoplasmic reticulum] + 6.7022e-07 prot_P38571 [extracellular] -> 9-heptadecylenic acid [endoplasmic reticulum] + cholesterol [endoplasmic reticulum] | several | - | LIPA | -
(arm) | cholesterol + stearoyl-CoA -> pmet_HMR_3638 | endoplasmic reticulum | - | SOAT1 or SOAT2 | -
(No1) | 2.69e-08 prot_P35610 [extracellular] + pmet_HMR_3638 [endoplasmic reticulum] -> cholesterol-ester-stea [endoplasmic reticulum] + CoA [endoplasmic reticulum] | several | - | SOAT1 | -
(No1) | cholesterol-ester-stea [endoplasmic reticulum] + H2O [endoplasmic reticulum] + 6.7022e-07 prot_P38571 [extracellular] -> cholesterol [endoplasmic reticulum] + stearate [endoplasmic reticulum] | several | - | LIPA | -
(arm) | (13Z)-octadecenoyl-CoA + cholesterol -> pmet_HMR_3639 | endoplasmic reticulum | - | SOAT1 or SOAT2 | -
(No1) | 2.69e-08 prot_P35610 [extracellular] + pmet_HMR_3639 [endoplasmic reticulum] -> cholesterol-ester-13-octade [endoplasmic reticulum] + CoA [endoplasmic reticulum] | several | - | SOAT1 | -
(No1) | cholesterol-ester-13-octade [endoplasmic reticulum] + H2O [endoplasmic reticulum] + 6.7022e-07 prot_P38571 [extracellular] -> (13Z)-octadecenoic acid [endoplasmic reticulum] + cholesterol [endoplasmic reticulum] | several | - | LIPA | -
(arm) | cholesterol + cis-vaccenoyl-CoA -> pmet_HMR_3640 | endoplasmic reticulum | - | SOAT1 or SOAT2 | -
(No1) | 2.69e-08 prot_P35610 [extracellular] + pmet_HMR_3640 [endoplasmic reticulum] -> cholesterol-ester-cis-vac [endoplasmic reticulum] + CoA [endoplasmic reticulum] | several | - | SOAT1 | -
(No1) | cholesterol-ester-cis-vac [endoplasmic reticulum] + H2O [endoplasmic reticulum] + 6.7022e-07 prot_P38571 [extracellular] -> cholesterol [endoplasmic reticulum] + cis-vaccenic acid [endoplasmic reticulum] | several | - | LIPA | -
(arm) | cholesterol + oleoyl-CoA -> pmet_HMR_3641 | endoplasmic reticulum | - | SOAT1 or SOAT2 | -
(No1) | 2.69e-08 prot_P35610 [extracellular] + pmet_HMR_3641 [endoplasmic reticulum] -> cholesterol-ester-ol [endoplasmic reticulum] + CoA [endoplasmic reticulum] | several | - | SOAT1 | -
(No1) | cholesterol-ester-ol [endoplasmic reticulum] + H2O [endoplasmic reticulum] + 6.7022e-07 prot_P38571 [extracellular] -> cholesterol [endoplasmic reticulum] + oleate [endoplasmic reticulum] | several | - | LIPA | -
(arm) | (9E)-octadecenoyl-CoA + cholesterol -> pmet_HMR_3642 | endoplasmic reticulum | - | SOAT1 or SOAT2 | -
(No1) | 2.69e-08 prot_P35610 [extracellular] + pmet_HMR_3642 [endoplasmic reticulum] -> cholesterol-ester-9-octa [endoplasmic reticulum] + CoA [endoplasmic reticulum] | several | - | SOAT1 | -
(No1) | cholesterol-ester-9-octa [endoplasmic reticulum] + H2O [endoplasmic reticulum] + 6.7022e-07 prot_P38571 [extracellular] -> cholesterol [endoplasmic reticulum] + elaidate [endoplasmic reticulum] | several | - | LIPA | -
(arm) | (7Z)-octadecenoyl-CoA + cholesterol -> pmet_HMR_3643 | endoplasmic reticulum | - | SOAT1 or SOAT2 | -
(No1) | 2.69e-08 prot_P35610 [extracellular] + pmet_HMR_3643 [endoplasmic reticulum] -> cholesterol-ester-7-octade [endoplasmic reticulum] + CoA [endoplasmic reticulum] | several | - | SOAT1 | -
(No2) | 2.69e-08 prot_O75908 [extracellular] + pmet_HMR_3643 [endoplasmic reticulum] -> cholesterol-ester-7-octade [endoplasmic reticulum] + CoA [endoplasmic reticulum] | several | - | SOAT2 | -
(arm) | (6Z,9Z)-octadecadienoyl-CoA + cholesterol -> pmet_HMR_3644 | endoplasmic reticulum | - | SOAT1 or SOAT2 | -
(No1) | 2.69e-08 prot_P35610 [extracellular] + pmet_HMR_3644 [endoplasmic reticulum] -> cholesterol-ester-6,9-octa [endoplasmic reticulum] + CoA [endoplasmic reticulum] | several | - | SOAT1 | -
(No1) | cholesterol-ester-6,9-octa [endoplasmic reticulum] + H2O [endoplasmic reticulum] + 6.7022e-07 prot_P38571 [extracellular] -> (6Z,9Z)-octadecadienoic acid [endoplasmic reticulum] + cholesterol [endoplasmic reticulum] | several | - | LIPA | -
(arm) | cholesterol + nonadecanoyl-CoA -> pmet_HMR_3645 | endoplasmic reticulum | - | SOAT1 or SOAT2 | -
(No1) | 2.69e-08 prot_P35610 [extracellular] + pmet_HMR_3645 [endoplasmic reticulum] -> cholesterol-ester-nanode [endoplasmic reticulum] + CoA [endoplasmic reticulum] | several | - | SOAT1 | -
(No1) | cholesterol-ester-nanode [endoplasmic reticulum] + H2O [endoplasmic reticulum] + 6.7022e-07 prot_P38571 [extracellular] -> cholesterol [endoplasmic reticulum] + nonadecylic acid [endoplasmic reticulum] | several | - | LIPA | -
(arm) | cholesterol + eicosanoyl-CoA -> pmet_HMR_3646 | endoplasmic reticulum | - | SOAT1 or SOAT2 | -
(No1) | 2.69e-08 prot_P35610 [extracellular] + pmet_HMR_3646 [endoplasmic reticulum] -> cholesterol-ester-eico [endoplasmic reticulum] + CoA [endoplasmic reticulum] | several | - | SOAT1 | -
(No1) | cholesterol-ester-eico [endoplasmic reticulum] + H2O [endoplasmic reticulum] + 6.7022e-07 prot_P38571 [extracellular] -> cholesterol [endoplasmic reticulum] + eicosanoate [endoplasmic reticulum] | several | - | LIPA | -
(arm) | (13Z)-eicosenoyl-CoA + cholesterol -> pmet_HMR_3647 | endoplasmic reticulum | - | SOAT1 or SOAT2 | -
(No1) | 2.69e-08 prot_P35610 [extracellular] + pmet_HMR_3647 [endoplasmic reticulum] -> cholesterol-ester-13-eicose [endoplasmic reticulum] + CoA [endoplasmic reticulum] | several | - | SOAT1 | -
(No1) | cholesterol-ester-13-eicose [endoplasmic reticulum] + H2O [endoplasmic reticulum] + 6.7022e-07 prot_P38571 [extracellular] -> (13Z)-eicosenoic acid [endoplasmic reticulum] + cholesterol [endoplasmic reticulum] | several | - | LIPA | -
(arm) | (11Z)-eicosenoyl-CoA + cholesterol -> pmet_HMR_3648 | endoplasmic reticulum | - | SOAT1 or SOAT2 | -
(No1) | 2.69e-08 prot_P35610 [extracellular] + pmet_HMR_3648 [endoplasmic reticulum] -> cholesterol-ester-11-eico [endoplasmic reticulum] + CoA [endoplasmic reticulum] | several | - | SOAT1 | -
(No1) | cholesterol-ester-11-eico [endoplasmic reticulum] + H2O [endoplasmic reticulum] + 6.7022e-07 prot_P38571 [extracellular] -> cholesterol [endoplasmic reticulum] + cis-gondoic acid [endoplasmic reticulum] | several | - | LIPA | -
(arm) | 9-eicosenoyl-CoA + cholesterol -> pmet_HMR_3649 | endoplasmic reticulum | - | SOAT1 or SOAT2 | -
(No1) | 2.69e-08 prot_P35610 [extracellular] + pmet_HMR_3649 [endoplasmic reticulum] -> cholesterol-ester-9-eicose [endoplasmic reticulum] + CoA [endoplasmic reticulum] | several | - | SOAT1 | -
(No1) | cholesterol-ester-9-eicose [endoplasmic reticulum] + H2O [endoplasmic reticulum] + 6.7022e-07 prot_P38571 [extracellular] -> 9-eicosenoic acid [endoplasmic reticulum] + cholesterol [endoplasmic reticulum] | several | - | LIPA | -
(arm) | (8Z,11Z)-eicosadienoyl-CoA + cholesterol -> pmet_HMR_3650 | endoplasmic reticulum | - | SOAT1 or SOAT2 | -
(No1) | 2.69e-08 prot_P35610 [extracellular] + pmet_HMR_3650 [endoplasmic reticulum] -> cholesterol-ester-8,11-eico [endoplasmic reticulum] + CoA [endoplasmic reticulum] | several | - | SOAT1 | -
(No1) | cholesterol-ester-8,11-eico [endoplasmic reticulum] + H2O [endoplasmic reticulum] + 6.7022e-07 prot_P38571 [extracellular] -> 8,11-eicosadienoic acid [endoplasmic reticulum] + cholesterol [endoplasmic reticulum] | several | - | LIPA | -
(arm) | (5Z,8Z,11Z)-eicosatrienoyl-CoA + cholesterol -> pmet_HMR_3651 | endoplasmic reticulum | - | SOAT1 or SOAT2 | -
(No1) | 2.69e-08 prot_P35610 [extracellular] + pmet_HMR_3651 [endoplasmic reticulum] -> cholesterol-ester-5,8,11-eico [endoplasmic reticulum] + CoA [endoplasmic reticulum] | several | - | SOAT1 | -
(No1) | cholesterol-ester-5,8,11-eico [endoplasmic reticulum] + H2O [endoplasmic reticulum] + 6.7022e-07 prot_P38571 [extracellular] -> cholesterol [endoplasmic reticulum] + mead acid [endoplasmic reticulum] | several | - | LIPA | -
(arm) | cholesterol + heneicosanoyl-CoA -> pmet_HMR_3652 | endoplasmic reticulum | - | SOAT1 or SOAT2 | -
(No1) | 2.69e-08 prot_P35610 [extracellular] + pmet_HMR_3652 [endoplasmic reticulum] -> cholesterol-ester-heneico [endoplasmic reticulum] + CoA [endoplasmic reticulum] | several | - | SOAT1 | -
(No1) | cholesterol-ester-heneico [endoplasmic reticulum] + H2O [endoplasmic reticulum] + 6.7022e-07 prot_P38571 [extracellular] -> cholesterol [endoplasmic reticulum] + henicosanoic acid [endoplasmic reticulum] | several | - | LIPA | -
(arm) | cholesterol + docosanoyl-CoA -> pmet_HMR_3653 | endoplasmic reticulum | - | SOAT1 or SOAT2 | -
(No1) | 2.69e-08 prot_P35610 [extracellular] + pmet_HMR_3653 [endoplasmic reticulum] -> cholesterol-ester-docosa [endoplasmic reticulum] + CoA [endoplasmic reticulum] | several | - | SOAT1 | -
(No1) | cholesterol-ester-docosa [endoplasmic reticulum] + H2O [endoplasmic reticulum] + 6.7022e-07 prot_P38571 [extracellular] -> behenic acid [endoplasmic reticulum] + cholesterol [endoplasmic reticulum] | several | - | LIPA | -
(arm) | (13Z)-docosenoyl-CoA + cholesterol -> pmet_HMR_3654 | endoplasmic reticulum | - | SOAT1 or SOAT2 | -
(No1) | 2.69e-08 prot_P35610 [extracellular] + pmet_HMR_3654 [endoplasmic reticulum] -> cholesterol-ester-13-docose [endoplasmic reticulum] + CoA [endoplasmic reticulum] | several | - | SOAT1 | -
(No1) | cholesterol-ester-13-docose [endoplasmic reticulum] + H2O [endoplasmic reticulum] + 6.7022e-07 prot_P38571 [extracellular] -> cholesterol [endoplasmic reticulum] + cis-erucic acid [endoplasmic reticulum] | several | - | LIPA | -
(arm) | (11Z)-docosenoyl-CoA + cholesterol -> pmet_HMR_3655 | endoplasmic reticulum | - | SOAT1 or SOAT2 | -
(No1) | 2.69e-08 prot_P35610 [extracellular] + pmet_HMR_3655 [endoplasmic reticulum] -> cholesterol-ester-11-docose [endoplasmic reticulum] + CoA [endoplasmic reticulum] | several | - | SOAT1 | -
(No1) | cholesterol-ester-11-docose [endoplasmic reticulum] + H2O [endoplasmic reticulum] + 6.7022e-07 prot_P38571 [extracellular] -> cholesterol [endoplasmic reticulum] + cis-cetoleic acid [endoplasmic reticulum] | several | - | LIPA | -
(arm) | cholesterol + tricosanoyl-CoA -> pmet_HMR_3656 | endoplasmic reticulum | - | SOAT1 or SOAT2 | -
(No1) | 2.69e-08 prot_P35610 [extracellular] + pmet_HMR_3656 [endoplasmic reticulum] -> cholesterol-ester-trico [endoplasmic reticulum] + CoA [endoplasmic reticulum] | several | - | SOAT1 | -
(No1) | cholesterol-ester-trico [endoplasmic reticulum] + H2O [endoplasmic reticulum] + 6.7022e-07 prot_P38571 [extracellular] -> cholesterol [endoplasmic reticulum] + tricosanoic acid [endoplasmic reticulum] | several | - | LIPA | -
(arm) | cholesterol + tetracosanoyl-CoA -> pmet_HMR_3657 | endoplasmic reticulum | - | SOAT1 or SOAT2 | -
(No1) | 2.69e-08 prot_P35610 [extracellular] + pmet_HMR_3657 [endoplasmic reticulum] -> cholesterol-ester-tetraco [endoplasmic reticulum] + CoA [endoplasmic reticulum] | several | - | SOAT1 | -
(No1) | cholesterol-ester-tetraco [endoplasmic reticulum] + H2O [endoplasmic reticulum] + 6.7022e-07 prot_P38571 [extracellular] -> cholesterol [endoplasmic reticulum] + lignocerate [endoplasmic reticulum] | several | - | LIPA | -
(arm) | (15Z)-tetracosenoyl-CoA + cholesterol -> pmet_HMR_3658 | endoplasmic reticulum | - | SOAT1 or SOAT2 | -
(No1) | 2.69e-08 prot_P35610 [extracellular] + pmet_HMR_3658 [endoplasmic reticulum] -> cholesterol-ester-15-tetra [endoplasmic reticulum] + CoA [endoplasmic reticulum] | several | - | SOAT1 | -
(No1) | cholesterol-ester-15-tetra [endoplasmic reticulum] + H2O [endoplasmic reticulum] + 6.7022e-07 prot_P38571 [extracellular] -> cholesterol [endoplasmic reticulum] + nervonic acid [endoplasmic reticulum] | several | - | LIPA | -
(arm) | cholesterol + hexacosanoyl-CoA -> pmet_HMR_3659 | endoplasmic reticulum | - | SOAT1 or SOAT2 | -
(No1) | 2.69e-08 prot_P35610 [extracellular] + pmet_HMR_3659 [endoplasmic reticulum] -> cholesterol-ester-hexacosa [endoplasmic reticulum] + CoA [endoplasmic reticulum] | several | - | SOAT1 | -
(No1) | cholesterol-ester-hexacosa [endoplasmic reticulum] + H2O [endoplasmic reticulum] + 6.7022e-07 prot_P38571 [extracellular] -> cerotic acid [endoplasmic reticulum] + cholesterol [endoplasmic reticulum] | several | - | LIPA | -
(arm) | cholesterol + hexacosenoyl-CoA -> pmet_HMR_3660 | endoplasmic reticulum | - | SOAT1 or SOAT2 | -
(No1) | 2.69e-08 prot_P35610 [extracellular] + pmet_HMR_3660 [endoplasmic reticulum] -> cholesterol-ester-hexecose [endoplasmic reticulum] + CoA [endoplasmic reticulum] | several | - | SOAT1 | -
(No1) | cholesterol-ester-hexecose [endoplasmic reticulum] + H2O [endoplasmic reticulum] + 6.7022e-07 prot_P38571 [extracellular] -> cholesterol [endoplasmic reticulum] + ximenic acid [endoplasmic reticulum] | several | - | LIPA | -
(arm) | cholesterol + linolenoyl-CoA -> pmet_HMR_3661 | endoplasmic reticulum | - | SOAT1 or SOAT2 | -
(No1) | 2.69e-08 prot_P35610 [extracellular] + pmet_HMR_3661 [endoplasmic reticulum] -> cholesterol-ester-linolen [endoplasmic reticulum] + CoA [endoplasmic reticulum] | several | - | SOAT1 | -

Subsystem: Formation and hydrolysis of cholesterol esters